Nitrogen cycle - Methanosarcina sp. WWM596
KEGG pathway meq01310
Organism: Methanosarcina sp. WWM596 (Prokaryotes > Archaea > Methanobacteriota > Methanosarcina)
The steps and any description are KEGG's general ones. This genome's genes are matched to them by orthology.
Class: Pathway map

This map is essentially the same as map00910 Nitrogen metabolism, but an emphasis here is how chemical compounds are transformed as a biogeochemical cycle and how different microorganisms are involved in specific transformation processes represented by KEGG module M numbers. They include: nitrogen fixation of converting atmospheric nitrogen to ammonia by diazotrophs, such as Rhizobium and Klebsiella, nitrification or oxidation of ammonia to nitrite and nitrate by denitrifying bacteria, such as Nitrosospira, denitrification or reduction of nitrate ultimately to molecular nitrogen by denitrifying bacteria, such as Pseudomonas, dissimilatory nitrate reduction from nitrate to ammonia by many bacteria including Enterobacteria, and annamox or anaerobic ammonium oxidation for conversion of nitrite and ammonium ion directly to molecular nitrogen by certain Planctomycetota. In the nitrogen cycle, eukaryotes are involved only in the energy-consuming assimilatory nitrate reduction. More details of organism groups responsible for each transformation step can be viewed from Taxonomy mapping.

Reactions:
- Nitrogen => Ammonia. 16 ATP + Nitrogen + 8 Reduced ferredoxin + 8 H+ + 16 H2O <=> 16 Orthophosphate + 16 ADP + 8 Oxidized ferredoxin + 2 Ammonia + Hydrogen (R05185, EC 1.18.6.1). Catalysed by nitrogenase molybdenum-iron protein alpha chain: MSWHS_0814; nitrogenase iron protein NifH: MSWHS_0817, MSWHS_1675; nitrogenase molybdenum-iron protein beta chain: MSWHS_0813.

Modules complete in this genome:
- Nitrogen fixation, nitrogen => ammonia (M00175)
